Pathway: Biosynthesis of secondary metabolites - Corynebacterium jeddahense (part 1 of 2)
KEGG pathway cjh01110
Organism: Corynebacterium jeddahense (Prokaryotes > Bacteria > Actinomycetota > Corynebacterium)
Projected from a reference pathway through KEGG orthologs, so not all of it need apply to this organism.
Only part of this genome's gene assignments is listed here.
Class: Pathway map

## Valine/isoleucine biosynthesis, pyruvate => valine / 2-oxobutanoate => isoleucine (module M00019, complete in this genome)
(1) Pyruvate <=> (S)-2-Acetolactate. (S)-2-Acetolactate + CO2 <=> 2 Pyruvate (R00226, EC 2.2.1.6). Catalysed by acetolactate synthase I/II/III large subunit: ilvB (CJEDD_05710); acetolactate synthase I/III small subunit: ilvH (CJEDD_05715).
(2) (S)-2-Acetolactate <=> 3-Hydroxy-3-methyl-2-oxobutanoic acid (R05071, EC 1.1.1.86). Catalysed by ketol-acid reductoisomerase: ilvC (CJEDD_05720).
(3) 3-Hydroxy-3-methyl-2-oxobutanoic acid <=> (R)-2,3-Dihydroxy-3-methylbutanoate. (R)-2,3-Dihydroxy-3-methylbutanoate + NADP+ <=> 3-Hydroxy-3-methyl-2-oxobutanoic acid + NADPH + H+ (R04440, EC 1.1.1.86). Catalysed by ketol-acid reductoisomerase: ilvC.
Alternative to steps 2-3: (S)-2-Acetolactate => (R)-2,3-Dihydroxy-3-methylbutanoate. (R)-2,3-Dihydroxy-3-methylbutanoate + NADP+ <=> (S)-2-Acetolactate + NADPH + H+ (R04439, EC 1.1.1.86). Catalysed by ketol-acid reductoisomerase: ilvC.
(4) (R)-2,3-Dihydroxy-3-methylbutanoate <=> 3-Methyl-2-oxobutanoic acid. (R)-2,3-Dihydroxy-3-methylbutanoate <=> 3-Methyl-2-oxobutanoic acid + H2O (R04441, EC 4.2.1.9). Catalysed by dihydroxy-acid dehydratase: ilvD (CJEDD_05700).
(5) 3-Methyl-2-oxobutanoic acid <=> L-Valine. L-Valine + 2-Oxoglutarate <=> 3-Methyl-2-oxobutanoic acid + L-Glutamate (R01214, EC 2.6.1.42). Catalysed by branched-chain amino acid aminotransferase: ilvE (CJEDD_08425).
(6) New starting compound: 2-Oxobutanoate <=> (S)-2-Aceto-2-hydroxybutanoate. Pyruvate + 2-Oxobutanoate <=> (S)-2-Aceto-2-hydroxybutanoate + CO2 (R08648, EC 2.2.1.6). Catalysed by acetolactate synthase I/II/III large subunit: ilvB; acetolactate synthase I/III small subunit: ilvH.
(7) (S)-2-Aceto-2-hydroxybutanoate <=> (R)-3-Hydroxy-3-methyl-2-oxopentanoate (R05069, EC 1.1.1.86). Catalysed by ketol-acid reductoisomerase: ilvC.
(8) (R)-3-Hydroxy-3-methyl-2-oxopentanoate <=> (R)-2,3-Dihydroxy-3-methylpentanoate. (R)-2,3-Dihydroxy-3-methylpentanoate + NADP+ <=> (R)-3-Hydroxy-3-methyl-2-oxopentanoate + NADPH + H+ (R05068, EC 1.1.1.86). Catalysed by ketol-acid reductoisomerase: ilvC.
(9) (R)-2,3-Dihydroxy-3-methylpentanoate <=> (S)-3-Methyl-2-oxopentanoic acid. (R)-2,3-Dihydroxy-3-methylpentanoate <=> (S)-3-Methyl-2-oxopentanoic acid + H2O (R05070, EC 4.2.1.9). Catalysed by dihydroxy-acid dehydratase: ilvD.
(10) (S)-3-Methyl-2-oxopentanoic acid <=> L-Isoleucine. L-Isoleucine + 2-Oxoglutarate <=> (S)-3-Methyl-2-oxopentanoic acid + L-Glutamate (R02199, EC 2.6.1.42). Catalysed by branched-chain amino acid aminotransferase: ilvE.

## Tryptophan biosynthesis, chorismate => tryptophan (module M00023, complete in this genome)
(1) Chorismate <=> Anthranilate. Chorismate + Ammonia <=> Anthranilate + Pyruvate + H2O (R00985, EC 4.1.3.27). Catalysed by anthranilate synthase component I: trpE (CJEDD_12020); anthranilate synthase component II: trpG (CJEDD_12025). Alternatively: Chorismate + L-Glutamine <=> Anthranilate + Pyruvate + L-Glutamate (R00986, EC 4.1.3.27). Catalysed by anthranilate synthase component I: trpE; anthranilate synthase component II: trpG.
(2) Anthranilate <=> N-(5-Phospho-D-ribosyl)anthranilate. N-(5-Phospho-D-ribosyl)anthranilate + Diphosphate <=> Anthranilate + 5-Phospho-alpha-D-ribose 1-diphosphate (R01073, EC 2.4.2.18). Catalysed by anthranilate phosphoribosyltransferase: trpD (CJEDD_12030).
(3) N-(5-Phospho-D-ribosyl)anthranilate <=> 1-(2-Carboxyphenylamino)-1-deoxy-D-ribulose 5-phosphate (R03509, EC 5.3.1.24). Catalysed by indole-3-glycerol phosphate synthase / phosphoribosylanthranilate isomerase: trpC2 (CJEDD_12035).
(4) 1-(2-Carboxyphenylamino)-1-deoxy-D-ribulose 5-phosphate <=> Indoleglycerol phosphate. 1-(2-Carboxyphenylamino)-1-deoxy-D-ribulose 5-phosphate <=> Indoleglycerol phosphate + CO2 + H2O (R03508, EC 4.1.1.48). Catalysed by indole-3-glycerol phosphate synthase: trpC1 (CJEDD_08035); indole-3-glycerol phosphate synthase / phosphoribosylanthranilate isomerase: trpC2.
(5) Indoleglycerol phosphate <=> L-Tryptophan. L-Serine + Indoleglycerol phosphate <=> L-Tryptophan + D-Glyceraldehyde 3-phosphate + H2O (R02722, EC 4.2.1.20). Catalysed by tryptophan synthase alpha chain: trpA (CJEDD_12045); tryptophan synthase beta chain: trpB (CJEDD_12040).

## Threonine biosynthesis, aspartate => homoserine => threonine (module M00018, complete in this genome)
(1) L-Aspartate <=> 4-Phospho-L-aspartate. ATP + L-Aspartate <=> ADP + 4-Phospho-L-aspartate (R00480, EC 2.7.2.4). Catalysed by aspartate kinase: lysC (CJEDD_00740).
(2) 4-Phospho-L-aspartate <=> L-Aspartate 4-semialdehyde. L-Aspartate 4-semialdehyde + Orthophosphate + NADP+ <=> 4-Phospho-L-aspartate + NADPH + H+ (R02291, EC 1.2.1.11). Catalysed by aspartate-semialdehyde dehydrogenase: asd (CJEDD_00745).
(3) L-Aspartate 4-semialdehyde <=> L-Homoserine. L-Homoserine + NAD+ <=> L-Aspartate 4-semialdehyde + NADH + H+ (R01773, EC 1.1.1.3). Catalysed by homoserine dehydrogenase: hom (CJEDD_05435). Alternatively: L-Homoserine + NADP+ <=> L-Aspartate 4-semialdehyde + NADPH + H+ (R01775, EC 1.1.1.3). Catalysed by homoserine dehydrogenase: hom.
(4) L-Homoserine <=> O-Phospho-L-homoserine. ATP + L-Homoserine <=> ADP + O-Phospho-L-homoserine (R01771, EC 2.7.1.39). Catalysed by homoserine kinase: thrB (CJEDD_05440).
(5) O-Phospho-L-homoserine <=> L-Threonine. O-Phospho-L-homoserine + H2O <=> L-Threonine + Orthophosphate (R01466, EC 4.2.3.1). Catalysed by threonine synthase: thrC (CJEDD_08545).

## Leucine biosynthesis, 2-oxoisovalerate => 2-oxoisocaproate (module M00432, complete in this genome)
(1) 3-Methyl-2-oxobutanoic acid + Acetyl-CoA <=> alpha-Isopropylmalate. alpha-Isopropylmalate + CoA <=> Acetyl-CoA + 3-Methyl-2-oxobutanoic acid + H2O (R01213, EC 2.3.3.13). Catalysed by 2-isopropylmalate synthase: leuA (CJEDD_00730).
(2) alpha-Isopropylmalate <=> (2R,3S)-3-Isopropylmalate. alpha-Isopropylmalate <=> 2-Isopropylmaleate + H2O (R03968, EC 4.2.1.33). Catalysed by 3-isopropylmalate/(R)-2-methylmalate dehydratase large subunit: leuC (CJEDD_05880); 3-isopropylmalate/(R)-2-methylmalate dehydratase small subunit: leuD (CJEDD_05885). Then: (2R,3S)-3-Isopropylmalate <=> 2-Isopropylmaleate + H2O (R04001, EC 4.2.1.33). Catalysed by 3-isopropylmalate/(R)-2-methylmalate dehydratase large subunit: leuC; 3-isopropylmalate/(R)-2-methylmalate dehydratase small subunit: leuD.
(3) (2R,3S)-3-Isopropylmalate => 4-Methyl-2-oxopentanoate. (2R,3S)-3-Isopropylmalate + NAD+ <=> (2S)-2-Isopropyl-3-oxosuccinate + NADH + H+ (R04426, EC 1.1.1.85). Catalysed by 3-isopropylmalate dehydrogenase: leuB (CJEDD_05760). Then: 4-Methyl-2-oxopentanoate + CO2 <=> (2S)-2-Isopropyl-3-oxosuccinate (R01652). Non-enzymatic.

## dTDP-L-Rha biosynthesis, Glc-1P => dTDP-L-Rha (module M00793, complete in this genome)
(1) D-Glucose 1-phosphate <=> dTDP-glucose. dTTP + D-Glucose 1-phosphate <=> Diphosphate + dTDP-glucose (R02328, EC 2.7.7.24). Catalysed by glucose-1-phosphate thymidylyltransferase: rmlA1 (CJEDD_01240).
(2) dTDP-glucose <=> dTDP-4-oxo-6-deoxy-D-glucose. dTDP-glucose <=> dTDP-4-oxo-6-deoxy-D-glucose + H2O (R06513, EC 4.2.1.46). Catalysed by dTDP-glucose 4,6-dehydratase: rmlB (CJEDD_01260).
(3) dTDP-4-oxo-6-deoxy-D-glucose <=> dTDP-4-dehydro-beta-L-rhamnose (R06514, EC 5.1.3.13). Catalysed by dTDP-4-dehydrorhamnose 3,5-epimerase/reductase: rfbC (CJEDD_01255).
(4) dTDP-4-dehydro-beta-L-rhamnose <=> dTDP-L-rhamnose. dTDP-L-rhamnose + NADP+ <=> dTDP-4-dehydro-beta-L-rhamnose + NADPH + H+ (R02777, EC 1.1.1.133). Catalysed by dTDP-4-dehydrorhamnose 3,5-epimerase/reductase: rfbC.

## Cysteine biosynthesis, serine => cysteine (module M00021, complete in this genome)
(1) L-Serine <=> O-Acetyl-L-serine. L-Serine + Acetyl-CoA <=> O-Acetyl-L-serine + CoA (R00586, EC 2.3.1.30). Catalysed by serine O-acetyltransferase: cysE (CJEDD_09895).
(2) O-Acetyl-L-serine + Hydrogen sulfide <=> L-Cysteine. O-Acetyl-L-serine + Hydrogen sulfide <=> L-Cysteine + Acetate (R00897, EC 2.5.1.47). Catalysed by cysteine synthase: cysK1 (CJEDD_09890).

## Heme biosynthesis, plants and bacteria, glutamate => heme (module M00121, partly present)
(1) L-Glutamate <=> L-Glutamyl-tRNA(Glu). tRNA(Glu) + L-Glutamate + ATP <=> L-Glutamyl-tRNA(Glu) + Diphosphate + AMP (R05578, EC 6.1.1.17). Catalysed by glutamyl-tRNA synthetase: gltX1 (CJEDD_00620), gltX2 (CJEDD_05795).
(2) L-Glutamyl-tRNA(Glu) <=> (S)-4-Amino-5-oxopentanoate. L-Glutamyl-tRNA(Glu) + NADPH + H+ <=> (S)-4-Amino-5-oxopentanoate + tRNA(Glu) + NADP+ (R04109, EC 1.2.1.70). Catalysed by glutamyl-tRNA reductase: hemA (CJEDD_01445).
(3) (S)-4-Amino-5-oxopentanoate <=> 5-Aminolevulinate. 5-Aminolevulinate <=> (S)-4-Amino-5-oxopentanoate (R02272, EC 5.4.3.8). Catalysed by glutamate-1-semialdehyde 2,1-aminomutase: hemL (CJEDD_01500).
(4) 5-Aminolevulinate <=> Porphobilinogen. 2 5-Aminolevulinate <=> Porphobilinogen + 2 H2O (R00036, EC 4.2.1.24). Catalysed by porphobilinogen synthase: hemB (CJEDD_01460).
(5) Porphobilinogen <=> Hydroxymethylbilane. 4 Porphobilinogen + H2O <=> Hydroxymethylbilane + 4 Ammonia (R00084, EC 2.5.1.61). Catalysed by hydroxymethylbilane synthase: hemC (CJEDD_01450).
(6) Hydroxymethylbilane <=> Uroporphyrinogen III. Hydroxymethylbilane <=> Uroporphyrinogen III + H2O (R03165, EC 4.2.1.75). Catalysed by uroporphyrinogen III methyltransferase / synthase: cysG (CJEDD_01455).
(7) Uroporphyrinogen III <=> Coproporphyrinogen III. Uroporphyrinogen III <=> Coproporphyrinogen III + 4 CO2 (R03197, EC 4.1.1.37). Catalysed by uroporphyrinogen decarboxylase: hemE (CJEDD_01480).
(8) Coproporphyrinogen III <=> Protoporphyrinogen IX. Reaction R03220 or R06895.
(9) Protoporphyrinogen IX <=> Protoporphyrin. Protoporphyrinogen IX + 3 Oxygen <=> Protoporphyrin + 3 Hydrogen peroxide (R03222, EC 1.3.3.4). Catalysed by protoporphyrinogen/coproporphyrinogen III oxidase: hemY (CJEDD_01485).
(10) Protoporphyrin <=> Heme. Protoporphyrin + Fe2+ <=> Heme + 2 H+ (R00310, EC 4.98.1.1). Catalysed by protoporphyrin/coproporphyrin ferrochelatase: hemH (CJEDD_06685).

## Riboflavin biosynthesis, plants and bacteria, GTP => riboflavin/FMN/FAD (module M00125, partly present)
(1) GTP <=> 2,5-Diamino-6-(5-phospho-D-ribosylamino)pyrimidin-4(3H)-one. GTP + 4 H2O <=> Formate + 2,5-Diamino-6-(5-phospho-D-ribosylamino)pyrimidin-4(3H)-one + 2 Orthophosphate (R00425, EC 3.5.4.25). Catalysed by 3,4-dihydroxy 2-butanone 4-phosphate synthase / GTP cyclohydrolase II: ribBA (CJEDD_06890).
(2) 2,5-Diamino-6-(5-phospho-D-ribosylamino)pyrimidin-4(3H)-one <=> 5-Amino-6-(5'-phosphoribosylamino)uracil. 2,5-Diamino-6-(5-phospho-D-ribosylamino)pyrimidin-4(3H)-one + H2O <=> 5-Amino-6-(5'-phosphoribosylamino)uracil + Ammonia (R03459, EC 3.5.4.26). Catalysed by diaminohydroxyphosphoribosylaminopyrimidine deaminase / 5-amino-6-(5-phosphoribosylamino)uracil reductase: ribD (CJEDD_06900).
(3) 5-Amino-6-(5'-phosphoribosylamino)uracil <=> 5-Amino-6-(5'-phospho-D-ribitylamino)uracil. 5-Amino-6-(5'-phospho-D-ribitylamino)uracil + NADP+ <=> 5-Amino-6-(5'-phosphoribosylamino)uracil + NADPH + H+ (R03458, EC 1.1.1.193). Catalysed by diaminohydroxyphosphoribosylaminopyrimidine deaminase / 5-amino-6-(5-phosphoribosylamino)uracil reductase: ribD.
(4) 5-Amino-6-(5'-phospho-D-ribitylamino)uracil <=> 5-Amino-6-(1-D-ribitylamino)uracil. Reaction R07280.
(5) New starting compound: D-Ribulose 5-phosphate <=> L-3,4-Dihydroxybutan-2-one 4-phosphate. D-Ribulose 5-phosphate <=> L-3,4-Dihydroxybutan-2-one 4-phosphate + Formate (R07281, EC 4.1.99.12). Catalysed by 3,4-dihydroxy 2-butanone 4-phosphate synthase / GTP cyclohydrolase II: ribBA.
(6) 5-Amino-6-(1-D-ribitylamino)uracil + L-3,4-Dihydroxybutan-2-one 4-phosphate <=> 6,7-Dimethyl-8-(D-ribityl)lumazine. 5-Amino-6-(1-D-ribitylamino)uracil + L-3,4-Dihydroxybutan-2-one 4-phosphate <=> 6,7-Dimethyl-8-(D-ribityl)lumazine + 2 H2O + Orthophosphate (R04457, EC 2.5.1.78). Catalysed by 6,7-dimethyl-8-ribityllumazine synthase: ribH (CJEDD_06885).
(7) 6,7-Dimethyl-8-(D-ribityl)lumazine <=> Riboflavin. 2 6,7-Dimethyl-8-(D-ribityl)lumazine <=> Riboflavin + 5-Amino-6-(1-D-ribitylamino)uracil (R00066, EC 2.5.1.9). Catalysed by riboflavin synthase: ribE (CJEDD_06895).
(8) Riboflavin <=> FMN. ATP + Riboflavin <=> ADP + FMN (R00549, EC 2.7.1.26). Catalysed by riboflavin kinase / FMN adenylyltransferase: ribF (CJEDD_07650).
(9) FMN <=> FAD. ATP + FMN <=> Diphosphate + FAD (R00161, EC 2.7.7.2). Catalysed by riboflavin kinase / FMN adenylyltransferase: ribF.

## C5 isoprenoid biosynthesis, non-mevalonate pathway (module M00096, partly present)
(1) D-Glyceraldehyde 3-phosphate + Pyruvate <=> 1-Deoxy-D-xylulose 5-phosphate. Pyruvate + D-Glyceraldehyde 3-phosphate <=> 1-Deoxy-D-xylulose 5-phosphate + CO2 (R05636, EC 2.2.1.7). Catalysed by 1-deoxy-D-xylulose-5-phosphate synthase: dxs (CJEDD_07300).
(2) 1-Deoxy-D-xylulose 5-phosphate <=> 2-C-Methyl-D-erythritol 4-phosphate. 2-C-Methyl-D-erythritol 4-phosphate + NADP+ <=> 1-Deoxy-D-xylulose 5-phosphate + NADPH + H+ (R05688, EC 1.1.1.267). Catalysed by 1-deoxy-D-xylulose-5-phosphate reductoisomerase: dxr (CJEDD_07810).
(3) 2-C-Methyl-D-erythritol 4-phosphate <=> 4-(Cytidine 5'-diphospho)-2-C-methyl-D-erythritol. 2-C-Methyl-D-erythritol 4-phosphate + CTP <=> 4-(Cytidine 5'-diphospho)-2-C-methyl-D-erythritol + Diphosphate (R05633, EC 2.7.7.60). Catalysed by 2-C-methyl-D-erythritol 4-phosphate cytidylyltransferase: ispD (CJEDD_10170).
(4) 4-(Cytidine 5'-diphospho)-2-C-methyl-D-erythritol <=> 2-Phospho-4-(cytidine 5'-diphospho)-2-C-methyl-D-erythritol. 4-(Cytidine 5'-diphospho)-2-C-methyl-D-erythritol + ATP <=> 2-Phospho-4-(cytidine 5'-diphospho)-2-C-methyl-D-erythritol + ADP (R05634, EC 2.7.1.148). Catalysed by 4-diphosphocytidyl-2-C-methyl-D-erythritol kinase: ispE (CJEDD_03770).
(5) 2-Phospho-4-(cytidine 5'-diphospho)-2-C-methyl-D-erythritol <=> 2-C-Methyl-D-erythritol 2,4-cyclodiphosphate. 2-Phospho-4-(cytidine 5'-diphospho)-2-C-methyl-D-erythritol <=> 2-C-Methyl-D-erythritol 2,4-cyclodiphosphate + CMP (R05637, EC 4.6.1.12). Catalysed by 2-C-methyl-D-erythritol 2,4-cyclodiphosphate synthase: ispF (CJEDD_10165).
(6) 2-C-Methyl-D-erythritol 2,4-cyclodiphosphate <=> 1-Hydroxy-2-methyl-2-butenyl 4-diphosphate. 2-C-Methyl-D-erythritol 2,4-cyclodiphosphate + 2 Reduced ferredoxin <=> 1-Hydroxy-2-methyl-2-butenyl 4-diphosphate + H2O + 2 Oxidized ferredoxin (R08689, EC 1.17.7.1). Catalysed by (E)-4-hydroxy-3-methylbut-2-enyl-diphosphate synthase: ispG (CJEDD_07800). Alternatively: 1-Hydroxy-2-methyl-2-butenyl 4-diphosphate + H2O + Oxidized flavodoxin <=> 2-C-Methyl-D-erythritol 2,4-cyclodiphosphate + Reduced flavodoxin (R10859, EC 1.17.7.3). Catalysed by (E)-4-hydroxy-3-methylbut-2-enyl-diphosphate synthase: ispG.
(7) 1-Hydroxy-2-methyl-2-butenyl 4-diphosphate <=> Isopentenyl diphosphate. 1-Hydroxy-2-methyl-2-butenyl 4-diphosphate + 2 Reduced ferredoxin + 2 H+ <=> Isopentenyl diphosphate + 2 Oxidized ferredoxin + H2O (R05884, EC 1.17.7.4). Catalysed by 4-hydroxy-3-methylbut-2-en-1-yl diphosphate reductase: ispH (CJEDD_04300).
(8) Isopentenyl diphosphate <=> Dimethylallyl diphosphate. Reaction R01123.

## Lysine biosynthesis, DAP aminotransferase pathway, aspartate => lysine (module M00527, partly present)
(1) L-Aspartate <=> 4-Phospho-L-aspartate. Reaction R00480 (lysC), as in step 1 of module M00018.
(2) 4-Phospho-L-aspartate <=> L-Aspartate 4-semialdehyde. Reaction R02291 (asd), as in step 2 of module M00018.
(3) L-Aspartate 4-semialdehyde <=> (2S,4S)-4-Hydroxy-2,3,4,5-tetrahydrodipicolinate. L-Aspartate 4-semialdehyde + Pyruvate <=> (2S,4S)-4-Hydroxy-2,3,4,5-tetrahydrodipicolinate + H2O (R10147, EC 4.3.3.7). Catalysed by 4-hydroxy-tetrahydrodipicolinate synthase: dapA (CJEDD_07615).
(4) (2S,4S)-4-Hydroxy-2,3,4,5-tetrahydrodipicolinate <=> 2,3,4,5-Tetrahydrodipicolinate. 2,3,4,5-Tetrahydrodipicolinate + NAD+ + H2O <=> (2S,4S)-4-Hydroxy-2,3,4,5-tetrahydrodipicolinate + NADH + H+ (R04198, EC 1.17.1.8). Catalysed by 4-hydroxy-tetrahydrodipicolinate reductase: dapB (CJEDD_07625). Alternatively: 2,3,4,5-Tetrahydrodipicolinate + NADP+ + H2O <=> (2S,4S)-4-Hydroxy-2,3,4,5-tetrahydrodipicolinate + NADPH + H+ (R04199, EC 1.17.1.8). Catalysed by 4-hydroxy-tetrahydrodipicolinate reductase: dapB.
(5) 2,3,4,5-Tetrahydrodipicolinate <=> LL-2,6-Diaminoheptanedioate. Reaction R07613.
(6) LL-2,6-Diaminoheptanedioate <=> meso-2,6-Diaminoheptanedioate (R02735, EC 5.1.1.7). Catalysed by diaminopimelate epimerase: dapF (CJEDD_07490).
(7) meso-2,6-Diaminoheptanedioate <=> L-Lysine. meso-2,6-Diaminoheptanedioate <=> L-Lysine + CO2 (R00451, EC 4.1.1.20). Catalysed by diaminopimelate decarboxylase: lysA1 (CJEDD_05430).

## Menaquinone biosynthesis, chorismate (+ polyprenyl-PP) => menaquinol (module M00116, partly present)
(1) Chorismate <=> Isochorismate (R01717, EC 5.4.4.2). Catalysed by isochorismate synthase: dhbC (CJEDD_05785).
(2) Isochorismate <=> 2-Succinyl-5-enolpyruvyl-6-hydroxy-3-cyclohexene-1-carboxylate. Isochorismate + 2-Oxoglutarate <=> 2-Succinyl-5-enolpyruvyl-6-hydroxy-3-cyclohexene-1-carboxylate + CO2 (R08165, EC 2.2.1.9). Catalysed by 2-succinyl-5-enolpyruvyl-6-hydroxy-3-cyclohexene-1-carboxylate synthase: menD (CJEDD_01715).
(3) 2-Succinyl-5-enolpyruvyl-6-hydroxy-3-cyclohexene-1-carboxylate <=> (1R,6R)-6-Hydroxy-2-succinylcyclohexa-2,4-diene-1-carboxylate. Reaction R08166.
(4) (1R,6R)-6-Hydroxy-2-succinylcyclohexa-2,4-diene-1-carboxylate <=> 2-Succinylbenzoate. 2-Succinylbenzoate + H2O <=> (1R,6R)-6-Hydroxy-2-succinylcyclohexa-2,4-diene-1-carboxylate (R04031, EC 4.2.1.113). Catalysed by o-succinylbenzoate synthase: ykfB (CJEDD_01700).
(5) 2-Succinylbenzoate <=> 2-Succinylbenzoyl-CoA. ATP + 2-Succinylbenzoate + CoA <=> AMP + Diphosphate + 2-Succinylbenzoyl-CoA (R04030, EC 6.2.1.26). Catalysed by o-succinylbenzoate---CoA ligase: menE (CJEDD_01635).
(6) 2-Succinylbenzoyl-CoA <=> 1,4-Dihydroxy-2-naphthoyl-CoA. 2-Succinylbenzoyl-CoA <=> 1,4-Dihydroxy-2-naphthoyl-CoA + H2O (R07263, EC 4.1.3.36). Catalysed by naphthoate synthase: menB (CJEDD_01680).
(7) 1,4-Dihydroxy-2-naphthoyl-CoA <=> 1,4-Dihydroxy-2-naphthoate. Reaction R07262.
(8) 1,4-Dihydroxy-2-naphthoate + all-trans-Polyprenyl diphosphate <=> Demethylmenaquinol. all-trans-Polyprenyl diphosphate + 1,4-Dihydroxy-2-naphthoate <=> Demethylmenaquinol + Diphosphate + CO2 (R10757, EC 2.5.1.74). Catalysed by 1,4-dihydroxy-2-naphthoate polyprenyltransferase: menA (CJEDD_01570).
(9) Demethylmenaquinol <=> Menaquinol. Demethylmenaquinol + S-Adenosyl-L-methionine <=> Menaquinol + S-Adenosyl-L-homocysteine (R09736, EC 2.1.1.163). Catalysed by demethylmenaquinone methyltransferase / 2-methoxy-6-polyprenyl-1,4-benzoquinol methylase: ubiE (CJEDD_01760).

## Shikimate pathway, phosphoenolpyruvate + erythrose-4P => chorismate (module M00022, partly present)
(1) Phosphoenolpyruvate + D-Erythrose 4-phosphate <=> 2-Dehydro-3-deoxy-D-arabino-heptonate 7-phosphate. Phosphoenolpyruvate + D-Erythrose 4-phosphate + H2O <=> 2-Dehydro-3-deoxy-D-arabino-heptonate 7-phosphate + Orthophosphate (R01826, EC 2.5.1.54). Catalysed by 3-deoxy-7-phosphoheptulonate synthase: aroG (CJEDD_08330).
(2) 2-Dehydro-3-deoxy-D-arabino-heptonate 7-phosphate <=> 3-Dehydroquinate. 2-Dehydro-3-deoxy-D-arabino-heptonate 7-phosphate <=> 3-Dehydroquinate + Orthophosphate (R03083, EC 4.2.3.4). Catalysed by 3-dehydroquinate synthase: aroB (CJEDD_07035).
(3) 3-Dehydroquinate <=> 3-Dehydroshikimate. 3-Dehydroquinate <=> 3-Dehydroshikimate + H2O (R03084, EC 4.2.1.10). Catalysed by 3-dehydroquinate dehydratase II: aroQ (CJEDD_07030).
(4) 3-Dehydroshikimate <=> Shikimate. Reaction R02413.
(5) Shikimate <=> Shikimate 3-phosphate. ATP + Shikimate <=> ADP + Shikimate 3-phosphate (R02412, EC 2.7.1.71). Catalysed by shikimate kinase: aroK (CJEDD_07040).
(6) Shikimate 3-phosphate <=> 5-O-(1-Carboxyvinyl)-3-phosphoshikimate. Phosphoenolpyruvate + Shikimate 3-phosphate <=> Orthophosphate + 5-O-(1-Carboxyvinyl)-3-phosphoshikimate (R03460, EC 2.5.1.19). Catalysed by 3-phosphoshikimate 1-carboxyvinyltransferase: aroA (CJEDD_02915).
(7) 5-O-(1-Carboxyvinyl)-3-phosphoshikimate <=> Chorismate. 5-O-(1-Carboxyvinyl)-3-phosphoshikimate <=> Chorismate + Orthophosphate (R01714, EC 4.2.3.5). Catalysed by chorismate synthase: aroC (CJEDD_07045).

## Ornithine-ammonia cycle (module M00978, partly present)
(1) Ammonia <=> L-Glutamine. ATP + L-Glutamate + Ammonia <=> ADP + Orthophosphate + L-Glutamine (R00253, EC 6.3.1.2). Catalysed by glutamine synthetase: glnA1 (CJEDD_08495), glnA2 (CJEDD_08575).
(2) L-Glutamine <=> Carbamoyl phosphate. 2 ATP + L-Glutamine + HCO3- + H2O <=> 2 ADP + Orthophosphate + L-Glutamate + Carbamoyl phosphate (R00575, EC 6.3.5.5). Catalysed by carbamoyl-phosphate synthase large subunit: carB2 (CJEDD_06965); carbamoyl-phosphate synthase small subunit: carA (CJEDD_06970).
(3) Carbamoyl phosphate <=> L-Citrulline. Carbamoyl phosphate + L-Ornithine <=> Orthophosphate + L-Citrulline (R01398, EC 2.1.3.3). Catalysed by ornithine carbamoyltransferase: argF (CJEDD_06170).
(4) L-Citrulline <=> N-(L-Arginino)succinate. ATP + L-Citrulline + L-Aspartate <=> AMP + Diphosphate + N-(L-Arginino)succinate (R01954, EC 6.3.4.5). Catalysed by argininosuccinate synthase: argG (CJEDD_06180).
(5) N-(L-Arginino)succinate <=> L-Arginine. N-(L-Arginino)succinate <=> Fumarate + L-Arginine (R01086, EC 4.3.2.1). Catalysed by argininosuccinate lyase: argH (CJEDD_06185).
(6) L-Arginine <=> CO2 + Ammonia. Reaction R13308.

## Glyoxylate cycle (module M00012, partly present)
(1) Acetyl-CoA + Oxaloacetate <=> Citrate. Citrate + CoA <=> Acetyl-CoA + H2O + Oxaloacetate (R00351, EC 2.3.3.1, 2.3.3.5). Catalysed by citrate synthase: gltA2 (CJEDD_03405); 2-methylcitrate synthase: prpC1 (CJEDD_02695).
(2) Citrate <=> cis-Aconitate. Citrate <=> cis-Aconitate + H2O (R01325, EC 4.2.1.3). Catalysed by aconitate hydratase A / 2-methylisocitrate dehydratase: acn (CJEDD_06700).
(3) cis-Aconitate <=> Isocitrate. Isocitrate <=> cis-Aconitate + H2O (R01900, EC 4.2.1.3). Catalysed by aconitate hydratase A / 2-methylisocitrate dehydratase: acn.
(4) Isocitrate <=> Glyoxylate. Reaction R00479.
(5) Acetyl-CoA + Glyoxylate => (S)-Malate. Reaction R00472 or R00473 then R10612.
(6) (S)-Malate <=> Oxaloacetate. (S)-Malate + NAD+ <=> Oxaloacetate + NADH + H+ (R00342, EC 1.1.1.37). Catalysed by malate dehydrogenase: mdh (CJEDD_09400).

## Trehalose biosynthesis, D-glucose-1P => trehalose (module M00565, partly present)
(1) D-Glucose 1-phosphate <=> ADP-glucose. ATP + D-Glucose 1-phosphate <=> Diphosphate + ADP-glucose (R00948, EC 2.7.7.27). Catalysed by glucose-1-phosphate adenylyltransferase: glgC (CJEDD_04990).
(2) ADP-glucose <=> Amylose. Reaction R02421.
(3) Amylose <=> Starch (R02110, EC 2.4.1.18). Catalysed by 1,4-alpha-glucan branching enzyme: glgB (CJEDD_05555).
(4) Starch <=> Maltodextrin. Starch + n H2O <=> (n+1) Maltodextrin (R11261, EC 3.2.1.68). Catalysed by isoamylase: glgX (CJEDD_08085).
(5) Maltodextrin <=> 1-alpha-D-[(1->4)-alpha-D-Glucosyl](n-1)-alpha-D-glucopyranoside (R01824, EC 5.4.99.15). Catalysed by (1->4)-alpha-D-glucan 1-alpha-D-glucosylmutase: treY (CJEDD_08100).
(6) 1-alpha-D-[(1->4)-alpha-D-Glucosyl](n-1)-alpha-D-glucopyranoside <=> alpha,alpha-Trehalose. Reaction R11256.

## Phenylalanine biosynthesis, chorismate => phenylpyruvate => phenylalanine (module M00024, partly present)
(1) Chorismate <=> Prephenate (R01715, EC 5.4.99.5). Catalysed by chorismate mutase: CJEDD_03545.
(2) Prephenate <=> Phenylpyruvate. Prephenate <=> Phenylpyruvate + H2O + CO2 (R01373, EC 4.2.1.51). Catalysed by prephenate dehydratase: pheA (CJEDD_11275).
(3) Phenylpyruvate <=> L-Phenylalanine. L-Phenylalanine + 2-Oxoglutarate <=> Phenylpyruvate + L-Glutamate (R00694, EC 2.6.1.9). Catalysed by histidinol-phosphate aminotransferase: pat (CJEDD_04060).

## Further reactions
N-(5'-Phospho-D-1'-ribulosylformimino)-5-amino-1-(5''-phospho-D-ribosyl)-4-imidazolecarboxamide <=> D-erythro-1-(Imidazol-4-yl)glycerol 3-phosphate. N-(5'-Phospho-D-1'-ribulosylformimino)-5-amino-1-(5''-phospho-D-ribosyl)-4-imidazolecarboxamide + L-Glutamine <=> D-erythro-1-(Imidazol-4-yl)glycerol 3-phosphate + 1-(5'-Phosphoribosyl)-5-amino-4-imidazolecarboxamide + L-Glutamate (R04558, EC 4.3.2.10). Catalysed by imidazole glycerol-phosphate synthase subunit HisH: hisH (CJEDD_08050).
3-(Imidazol-4-yl)-2-oxopropyl phosphate <=> L-Histidinol phosphate. L-Histidinol phosphate + 2-Oxoglutarate <=> 3-(Imidazol-4-yl)-2-oxopropyl phosphate + L-Glutamate (R03243, EC 2.6.1.9). Catalysed by histidinol-phosphate aminotransferase: pat.
L-Histidinol <=> L-Histidinal. L-Histidinol + NAD+ <=> L-Histidinal + NADH + H+ (R03012, EC 1.1.1.23). Catalysed by histidinol dehydrogenase: hisD (CJEDD_05120).
L-Histidinal <=> L-Histidine. L-Histidinal + H2O + NAD+ <=> L-Histidine + NADH + H+ (R01163, EC 1.1.1.23). Catalysed by histidinol dehydrogenase: hisD.
Hydrogen peroxide <=> Oxygen. 2 Hydrogen peroxide <=> Oxygen + 2 H2O (R00009, EC 1.11.1.6). Catalysed by catalase: katE (CJEDD_02755).
Glycine <=> L-Serine. 5,10-Methylenetetrahydrofolate + Glycine + H2O <=> Tetrahydrofolate + L-Serine (R00945, EC 2.1.2.1). Catalysed by glycine hydroxymethyltransferase: glyA1 (CJEDD_04235).
Glycine <=> Ammonia. Glycine + Tetrahydrofolate + NAD+ <=> 5,10-Methylenetetrahydrofolate + Ammonia + CO2 + NADH + H+ (R01221, EC 1.4.1.27). Catalysed by glycine cleavage system P protein (glycine dehydrogenase): gcvP (CJEDD_08455); dihydrolipoyl dehydrogenase: lpd (CJEDD_01290); glycine cleavage system T protein (aminomethyltransferase): gcvT (CJEDD_08460); glycine cleavage system H protein: gcvH (CJEDD_08465).
2-Methoxy-6-all-trans-polyprenyl-1,4-benzoquinol <=> 5-Methoxy-2-methyl-3-(all-trans-polyprenyl)benzene-1,4-diol. S-Adenosyl-L-methionine + 2-Methoxy-6-all-trans-polyprenyl-1,4-benzoquinol <=> S-Adenosyl-L-homocysteine + 5-Methoxy-2-methyl-3-(all-trans-polyprenyl)benzene-1,4-diol (R09737, EC 2.1.1.201). Catalysed by demethylmenaquinone methyltransferase / 2-methoxy-6-polyprenyl-1,4-benzoquinol methylase: ubiE.
D-Fructose 6-phosphate <=> D-Mannose 6-phosphate. D-Mannose 6-phosphate <=> D-Fructose 6-phosphate (R00772, EC 5.3.1.8). Catalysed by mannose-6-phosphate isomerase: manA (CJEDD_02845).
D-Mannose 6-phosphate <=> D-Mannose 1-phosphate (R01818, EC 5.4.2.8). Catalysed by phosphomannomutase: algC (CJEDD_02835).
D-Mannose 1-phosphate <=> GDP-mannose. GTP + D-Mannose 1-phosphate <=> Diphosphate + GDP-mannose (R00885, EC 2.7.7.13). Catalysed by mannose-1-phosphate guanylyltransferase: hddC (CJEDD_02815).
Uroporphyrinogen III <=> Precorrin 2. 2 S-Adenosyl-L-methionine + Uroporphyrinogen III <=> 2 S-Adenosyl-L-homocysteine + Precorrin 2 (R03194, EC 2.1.1.107). Catalysed by uroporphyrin-III C-methyltransferase: sumT (CJEDD_07745); uroporphyrinogen III methyltransferase / synthase: cysG.
Indoleglycerol phosphate <=> Indole. Indoleglycerol phosphate <=> Indole + D-Glyceraldehyde 3-phosphate (R02340, EC 4.2.1.20). Catalysed by tryptophan synthase alpha chain: trpA; tryptophan synthase beta chain: trpB.
L-Methionine <=> S-Adenosyl-L-methionine. Orthophosphate + Diphosphate + S-Adenosyl-L-methionine <=> ATP + L-Methionine + H2O (R00177, EC 2.5.1.6). Catalysed by S-adenosylmethionine synthetase: metK (CJEDD_06935).
O-Phospho-L-serine <=> N-[(2S)-2-Amino-2-carboxyethyl]-L-glutamate. O-Phospho-L-serine + L-Glutamate <=> N-[(2S)-2-Amino-2-carboxyethyl]-L-glutamate + Orthophosphate (R11705, EC 2.5.1.140). Catalysed by N-(2-amino-2-carboxyethyl)-L-glutamate synthase: sbnA (CJEDD_05840).
(R)-Pantoate + beta-Alanine <=> Pantothenate. ATP + (R)-Pantoate + beta-Alanine <=> AMP + Diphosphate + Pantothenate (R02473, EC 6.3.2.1). Catalysed by pantoate--beta-alanine ligase: panC (CJEDD_10300).
Fe-coproporphyrin III <=> Heme. Fe-coproporphyrin III + 2 Hydrogen peroxide <=> Heme + 2 CO2 + 4 H2O (R11522, EC 1.3.98.5). Catalysed by hydrogen peroxide-dependent heme synthase: CJEDD_07285.
L-Arogenate <=> L-Phenylalanine. L-Arogenate <=> L-Phenylalanine + H2O + CO2 (R00691, EC 4.2.1.51). Catalysed by prephenate dehydratase: pheA.
Acetyl-CoA <=> Malonyl-CoA. ATP + Acetyl-CoA + HCO3- <=> ADP + Orthophosphate + Malonyl-CoA (R00742, EC 6.4.1.2). Catalysed by acetyl-CoA/propionyl-CoA/long-chain acyl-CoA carboxylase, biotin carboxylase, biotin carboxyl carrier protein: accC1 (CJEDD_02715), accC2 (CJEDD_03800).
Acetaldehyde <=> Acetate. Acetaldehyde + NADP+ + H2O <=> Acetate + NADPH + H+ (R00711, EC 1.2.1.-). Catalysed by aldehyde dehydrogenase: thcA (CJEDD_10825).
Pyruvate <=> Phosphoenolpyruvate. ATP + Pyruvate <=> ADP + Phosphoenolpyruvate (R00200, EC 2.7.1.40). Catalysed by pyruvate kinase: pyk (CJEDD_08025).
Pyruvate <=> Acetyl-CoA. Pyruvate + CoA + NAD+ <=> Acetyl-CoA + CO2 + NADH + H+ (R00209, EC 1.2.1.104). Catalysed by pyruvate dehydrogenase E1 component: aceE (CJEDD_08655); dihydrolipoyl dehydrogenase: lpd; pyruvate dehydrogenase E2 component (dihydrolipoyllysine-residue acetyltransferase): aceF (CJEDD_08445).
Oxaloacetate <=> Phosphoenolpyruvate. GTP + Oxaloacetate <=> GDP + Phosphoenolpyruvate + CO2 (R00431, EC 4.1.1.32). Catalysed by phosphoenolpyruvate carboxykinase (GTP): pckG1 (CJEDD_05315), pckG2 (CJEDD_11070).
Oxaloacetate <=> Phosphoenolpyruvate. ITP + Oxaloacetate <=> IDP + Phosphoenolpyruvate + CO2 (R00726, EC 4.1.1.32). Catalysed by phosphoenolpyruvate carboxykinase (GTP): pckG1, pckG2.
L-Tyrosine <=> 3-(4-Hydroxyphenyl)pyruvate. L-Tyrosine + 2-Oxoglutarate <=> 3-(4-Hydroxyphenyl)pyruvate + L-Glutamate (R00734, EC 2.6.1.9). Catalysed by histidinol-phosphate aminotransferase: pat.
